Aquifex_aeolicus_VF5_SEED_model (dengxiao01/model_contorl): Purine metabolism
Organism: Aquifex aeolicus VF5
10 reactions and 7 genes.
The model file names no subsystems; reactions are grouped by the subsystem or pathway that their identifiers have in BiGG, VMH, KEGG or MetaCyc, so a group may be only a fragment of its pathway.

- (S)-2-oxo-4-hydroxy-4-carboxy-5-ureidoimidazoline + H(+) => (R)-allantoin + CO2 in the cytoplasm. mnxr110387c3, spontaneous (no gene). KEGG R06605; MetaNetX MNXR110387.
- 5-phospho-alpha-D-ribose 1-diphosphate + guanine => GMP + diphosphate in the cytoplasm. mnxr145113c3 (EC 2.4.2.22, 2.4.2.7, 2.4.2.8), encoded by peg.396. Rhea 25424, 25425; KEGG R01229; MetaNetX MNXR145113.
- ADP + Thioredoxin => trdox + dADP + H2O in the cytoplasm. mnxr146317c3 (EC 1.17.4.1), encoded by peg.1055 or peg.77. MetaNetX MNXR146317.
- ATP + dAMP <=> ADP + dADP in the cytoplasm. mnxr96117c3 (EC 2.7.4.11, 2.7.4.13, 2.7.4.3, 2.7.4.4), encoded by peg.65. Rhea 23100, 23101; KEGG R01547; MetaNetX MNXR96117.
- GDP + Thioredoxin => dGDP + trdox + H2O in the cytoplasm. mnxr146323c3 (EC 1.17.4.1), encoded by peg.1055 or peg.77. MetaNetX MNXR146323.
- dGTP + ADP <=> ATP + dGDP in the cytoplasm. mnxr96118c3 (EC 2.7.4.6), encoded by peg.1108. Rhea 27690, 27691; KEGG R01857; MetaNetX MNXR96118.
- ITP + ADP <=> IDP + ATP in the cytoplasm. mnxr189751c3 (EC 2.7.4.6), encoded by peg.1108. Rhea 30347, 30348; KEGG R00722; MetaNetX MNXR189751.
- adenosine 5'-phosphosulfate + ATP <=> 3'-phosphoadenylyl sulfate + H(+) + ADP in the cytoplasm. mnxr190488c3 (EC 2.7.1.25), encoded by peg.752. Rhea 24152, 24153; KEGG R00509; MetaNetX MNXR190488.
- GDP + ATP <=> GTP + ADP in the cytoplasm. mnxr190718c3 (EC 2.7.4.6), encoded by peg.1108. Rhea 27686, 27687; KEGG R00330; MetaNetX MNXR190718.
- L-aspartate + ATP + 5-amino-1-(5-phospho-D-ribosyl)imidazole-4-carboxylate => (2S)-2-[5-amino-1-(5-phospho-beta-D-ribosyl)imidazole-4-carboxamido]succinate + 2 H(+) + ADP + phosphate in the cytoplasm. mnxr192576c3 (EC 6.3.2.6), encoded by peg.1465. Rhea 22628, 22629; KEGG R04591; MetaNetX MNXR192576.